De Novo Triacylglycerol Biosynthesis TG(24:1(15Z)/22:2(13Z,16Z)/22:2(13Z,16Z)) (SMP0024015, PW024890)

Organism: Homo sapiens
Category: Metabolite Pathway / Metabolic

Description:
A triglyceride (TG, triacylglycerol, TAG, or triacylglyceride) is an ester derived from glycerol and three fatty acids. Triglycerides are the main constituents of body fat in humans and other animals, as well as vegetable fat. They are also present in the blood to enable the bidirectional transference of adipose fat and blood glucose from the liver, and are a major component of human skin oils. (Wikipedia) De novo biosynthesis of triglycerides is also known as the phosphatidic acid pathway, and it is mainly associated with the liver and adipose tissue. All membrane-localized enzymes are coloured dark green in the image. First, dihydroxyacetone phosphate (or glycerone phosphate) from glycolysis is used by the cytosolic enzyme glycerol-3-phosphate dehydrogenase [NAD(+)] to synthesize sn-glycerol 3-phosphate. Second, the mitochondrial outer membrane enzyme glycerol-3-phosphate acyltransferase esterifies an acyl-group to the sn-1 position of sn-glycerol 3-phosphate to form 1-acyl-sn-glycerol 3-phosphate (lysophosphatidic acid or LPA). The next three steps are localized to the endoplasmic reticulum membrane. The enzyme 1-acyl-sn-glycerol-3-phosphate acyltransferase converts LPA into phosphatidic acid (1,2-diacyl-sn-glycerol 3-phosphate) by esterifying an acyl-group to the sn-2 position of the glycerol backbone. Next, magnesium-dependent phosphatidate phosphatase catalyzes the conversion of phosphatidic acid into diacylglycerol. Last, the enzyme diacylglycerol O-acyltransferase synthesizes triacylglycerol from diacylglycerol and a fatty acyl-CoA.

Reactions and transport:
1. NADH + Dihydroxyacetone phosphate + Hydrogen Ion => NAD + Glycerol 3-phosphate; enzyme: Glycerol-3-phosphate dehydrogenase [NAD(+)], cytoplasmic (GPD1)
2. Nervonoyl-CoA + Glycerol 3-phosphate => Coenzyme A + LPA(24:1(15Z)/0:0); enzyme: Glycerol-3-phosphate acyltransferase 1, mitochondrial (GPAM)
3. Docosadienoyl-CoA + LPA(24:1(15Z)/0:0) => Coenzyme A + PA(24:1(15Z)/22:2(13Z,16Z)); enzyme: 1-acyl-sn-glycerol-3-phosphate acyltransferase alpha (AGPAT1)
4. Water + PA(24:1(15Z)/22:2(13Z,16Z)) => DG(24:1(15Z)/22:2(13Z,16Z)/0:0) + Phosphate; enzyme: Phosphatidate phosphatase LPIN1 (LPIN1)
5. DG(24:1(15Z)/22:2(13Z,16Z)/0:0) + Docosadienoyl-CoA => Coenzyme A + TG(24:1(15Z)/22:2(13Z,16Z)/22:2(13Z,16Z)); enzyme: Diacylglycerol O-acyltransferase 1 (DGAT1)

Linked pathways:
Glycolysis via Dihydroxyacetone phosphate

Proteins:
Glycerol-3-phosphate acyltransferase 1, mitochondrial (GPAM, Q9HCL2); Glycerol-3-phosphate dehydrogenase [NAD(+)], cytoplasmic (GPD1, P21695); 1-acyl-sn-glycerol-3-phosphate acyltransferase alpha (AGPAT1, Q99943); Diacylglycerol O-acyltransferase 1 (DGAT1, O75907); Phosphatidate phosphatase LPIN1 (LPIN1, Q14693)

Metabolites:
Coenzyme A; DG(24:1(15Z)/22:2(13Z,16Z)/0:0); Dihydroxyacetone phosphate; Docosadienoyl-CoA; Glycerol 3-phosphate; Hydrogen Ion; LPA(24:1(15Z)/0:0); NAD; NADH; Nervonoyl-CoA; PA(24:1(15Z)/22:2(13Z,16Z)); Phosphate; TG(24:1(15Z)/22:2(13Z,16Z)/22:2(13Z,16Z)); Water

References:
PMID 18238778, PMID 21873652, PMID 16214399, PMID 8944226, PMID 24549054, PMID 7772607, PMID 14702039, PMID 17974005